Glycerophospholipid metabolism in an organism that the file does not name
Subsystem of Faecalibacterium_cf (ChildrenGutMicrobialGEMs), a genome-scale metabolic model of an organism that the file does not name. It holds 5 reactions.

1. sn-Glycero-3-phosphoethanolamine glycerophosphohydrolase (rxn01073), EC 3.1.4.2
   H2O + Glycerophosphoethanolamine ⇌ Glycerol-3-phosphate + Aminoethanol  (cytosol)
   KEGG R01470

2. sn-Glycerol-3-phosphate:NADP+ 2-oxidoreductase (rxn00612), EC 1.1.1.261
   Glycerol-3-phosphate + NADP ⇌ H+ + NADPH + Glycerone-phosphate  (cytosol)
   KEGG R00844

3. sn-Glycerol-3-phosphate:NAD+ 2-oxidoreductase (rxn00611), EC 1.1.1.261
   NAD + Glycerol-3-phosphate ⇌ H+ + NADH + Glycerone-phosphate  (cytosol)
   KEGG R00842

4. CTP:sn-glycerol-3-phosphate cytidylyltransferase (rxn00621), EC 2.7.7.39
   Glycerol-3-phosphate + CTP ⇌ PPi + CDPglycerol  (cytosol)
   KEGG R00856

5. sn-Glycero-3-phosphocholine glycerophosphohydrolase (rxn00758), EC 3.1.4.2
   H2O + Glycerophosphocholine → Glycerol-3-phosphate + Choline  (cytosol)
   KEGG R01030